A KEGG organism pathway
Organism: Streptococcus mutans UA159 (serotype c) (Prokaryotes > Bacteria > Bacilli > Streptococcus)
Projected from a reference pathway through KEGG orthologs, so not all of it need apply to this organism.

## Reactions
* Digalactosylceramide => Galactosylceramide. Digalactosylceramide + H2O <=> Galactosylceramide + D-Galactose (R04019, EC 3.2.1.22). Catalysed by alpha-galactosidase: agaL (SMU_877).
* alpha-D-Galactosyl-(1->4)-beta-D-galactosyl-(1->4)-beta-D-glucosyl-(1<->1)-ceramide => Lactosylceramide. alpha-D-Galactosyl-(1->4)-beta-D-galactosyl-(1->4)-beta-D-glucosyl-(1<->1)-ceramide + H2O <=> D-Galactose + Lactosylceramide (R03618, EC 3.2.1.22). Catalysed by alpha-galactosidase: agaL.

This pathway is Sphingolipid metabolism - Streptococcus mutans UA159 (serotype c).
KEGG pathway smu00600
Class: Metabolism > Lipid metabolism
